PWY-8275 in an organism or community that the file does not name
Subsystem of filtered-Reactions.tbl (DriesClose/Validation-PaRMMoSaHN), a genome-scale metabolic model of an organism or community that the file does not name. It holds 3 reactions and 3 genes.

1. pyruvate ferredoxin oxidoreductase (rxn05938_c0), EC 1.2.7.1, 1.2.7.2
   CO2 + H+ + Acetyl-CoA + 2 Reducedferredoxin <=> Pyruvate + CoA + 2 Oxidizedferredoxin  (cytosol)
   Genes: BPNJPA_04440

2. PDH2 (rxn10951_c0), EC 1.2.7.1, 1.2.7.2
   Pyruvate + 2 H+ + CoA + FMN => CO2 + Acetyl-CoA + FMNH2  (cytosol)
   Genes: BPNJPA_04440

3. 2-oxobutanoate:ferredoxin 2-oxidoreductase (CoA-propionylating) (rxn05940_c0), EC 1.2.7.1, 1.2.7.2
   CoA + 2-Oxobutyrate + 2 Oxidizedferredoxin => CO2 + H+ + Propionyl-CoA + 2 Reducedferredoxin  (cytosol)
   Genes: BPNJPA_01530 or BPNJPA_04975

Genes: BPNJPA_04440, BPNJPA_01530, BPNJPA_04975